One subsystem of phaeogem Ectocarpus sp3 FEMALE, a genome-scale metabolic model of Ectocarpus: 5 reactions and 18 genes.

reaction | equation | compartment | EC | gene rule | PMID
2-Phospho-D-glycerate hydro-lyase | 2-phospho-D-glycerate ⇌ phosphoenolpyruvate + H2O | cytosol | - | (Ecto_sp3_F_contig63_14337_1) or (Ecto_sp3_F_contig2238_6762_1) or (Ecto_sp3_F_contig26064_7842_1 and Ecto_sp3_F_contig2238_6762_1) or (Ecto_sp3_F_contig26064_7842_1) | -
PEP carboxylase | phosphoenolpyruvate + hydrogencarbonate → phosphate + oxaloacetate | cytosol | - | Ecto_sp3_F_contig2091_6254_1 | -
Citrate oxaloacetate-lyase ((pro-3S)-CH2COO- -> acetyl-CoA) | acetyl-CoA + H2O + oxaloacetate → citrate + CoA + H+ | cytosol | - | Ecto_sp3_F_contig35403_9969_1 | -
2-Phospho-D-glycerate 2,3-phosphomutase | 2-phospho-D-glycerate ⇌ 3-phospho-D-glycerate | cytosol | - | (Ecto_sp3_F_contig11868_1530_1 and Ecto_sp3_F_contig26335_7920_1) or (Ecto_sp3_F_contig3056_8967_1) or (Ecto_sp3_F_contig1089_807_1) or (Ecto_sp3_F_contig15105_3594_1) or (Ecto_sp3_F_contig7490_15635_1) or (Ecto_sp3_F_contig2849_8468_1) or (Ecto_sp3_F_contig2865_8508_1) or (Ecto_sp3_F_contig15325_3717_1) or (Ecto_sp3_F_contig1223_1794_1) or (Ecto_sp3_F_contig2849_8467_1) or (Ecto_sp3_F_contig6994_15080_1) | -
IDH (ambiguous) | D-threo-isocitrate + NADP+ ⇌ 2-oxoglutarate + CO2 + NADPH | cytosol | - | Ecto_sp3_F_contig4312_11317_1 | -

Genes: Ecto_sp3_F_contig63_14337_1, Ecto_sp3_F_contig2238_6762_1, Ecto_sp3_F_contig26064_7842_1, Ecto_sp3_F_contig11868_1530_1, Ecto_sp3_F_contig26335_7920_1, Ecto_sp3_F_contig3056_8967_1, Ecto_sp3_F_contig1089_807_1, Ecto_sp3_F_contig15105_3594_1, Ecto_sp3_F_contig7490_15635_1, Ecto_sp3_F_contig2849_8468_1, Ecto_sp3_F_contig2865_8508_1, Ecto_sp3_F_contig15325_3717_1, Ecto_sp3_F_contig1223_1794_1, Ecto_sp3_F_contig2849_8467_1, Ecto_sp3_F_contig6994_15080_1, Ecto_sp3_F_contig35403_9969_1, Ecto_sp3_F_contig4312_11317_1, Ecto_sp3_F_contig2091_6254_1

Subsystem: ethylene biosynthesis V (engineered)